# D-Amino acid metabolism - Campylobacter coli CVM N29710
KEGG pathway ccc00470
Organism: Campylobacter coli CVM N29710 (Prokaryotes > Bacteria > Campylobacterota > Campylobacter)
Genes are placed on KEGG's reference pathway by orthology. The organism may not use every step.
Class: Metabolism > Metabolism of other amino acids

[Reactions]
L-Arginine <=> D-Arginine (R00567, EC 5.1.1.10). Catalysed by amino-acid racemase: G157_00405.
L-Alanine <=> D-Alanine (R00401, EC 5.1.1.1). Catalysed by alanine racemase: alr (G157_04260).
D-Alanine => D-Alanyl-D-alanine. ATP + 2 D-Alanine <=> ADP + Orthophosphate + D-Alanyl-D-alanine (R01150, EC 6.3.2.4). Catalysed by D-alanine-D-alanine ligase: ddl (G157_04910).
L-Glutamine <=> D-Glutamine (R00579, EC 5.1.1.10). Catalysed by amino-acid racemase: G157_00405.
D-Glutamine => D-Glutamate. D-Glutamine + H2O <=> D-Glutamate + Ammonia (R01579, EC 3.5.1.2). Catalysed by phosphoribosylformylglycinamidine synthase subunit PurQ / glutaminase: G157_06080.
D-Glutamate => UDP-N-acetylmuramoyl-L-alanyl-D-glutamate. ATP + UDP-N-acetylmuramoyl-L-alanine + D-Glutamate <=> ADP + Orthophosphate + UDP-N-acetylmuramoyl-L-alanyl-D-glutamate (R02783, EC 6.3.2.9). Catalysed by UDP-N-acetylmuramoylalanine--D-glutamate ligase: murD (G157_06485).
L-Glutamate <=> D-Glutamate (R00260, EC 5.1.1.3). Catalysed by glutamate racemase: G157_00515.
L-Serine <=> D-Serine (R00589, EC 5.1.1.10). Catalysed by amino-acid racemase: G157_00405.
L-Ornithine <=> D-Ornithine (R00672, EC 5.1.1.10). Catalysed by amino-acid racemase: G157_00405.
L-Cysteine <=> D-Cysteine (R00903, EC 5.1.1.10). Catalysed by amino-acid racemase: G157_00405.
LL-2,6-Diaminoheptanedioate <=> meso-2,6-Diaminoheptanedioate (R02735, EC 5.1.1.7). Catalysed by diaminopimelate epimerase: dapF (G157_01245).
meso-2,6-Diaminoheptanedioate => L-Lysine. meso-2,6-Diaminoheptanedioate <=> L-Lysine + CO2 (R00451, EC 4.1.1.20). Catalysed by diaminopimelate decarboxylase: G157_07080.
L-Lysine <=> D-Lysine (R00460, EC 5.1.1.10). Catalysed by amino-acid racemase: G157_00405.
